blankName (QuantitativeBiology/ai-hackathon-humangem): Glycerophospholipid metabolism
Organism: Homo sapiens
102 reactions and 106 genes.

reaction | equation | compartment | EC | gene rule | PMID
ATP:glycerol 3-phosphotransferase | ATP + glycerol -> ADP + H+ + sn-glycerol-3-phosphate | mitochondria | 2.7.1.30 | GK5 or GK2 or GK or GK3 | 6316940
acyl-CoA:sn-glycerol-3-phosphate 1-O-acyltransferase | sn-glycerol-3-phosphate + acyl-CoA pool -> CoA + 1-acylglycerol-3P pool | mitochondria | 2.3.1.15 | GPAM or GPAT3 or GPAT4 or GPAT2 | 12573444, 17170135, 17389595
acyl-CoA:1-acyl-sn-glycerol-3-phosphate 2-O-acyltransferase | 1-acylglycerol-3P pool + acyl-CoA pool -> CoA + phosphatidate-CL pool | mitochondria | 2.3.1.51 | ABHD5 or AGPAT4 or MBOAT2 or AGPAT5 or AGPAT3 or AGPAT2 or MBOAT1 or LCLAT1 or AGPAT1 | 16620771
MAR00581 | CTP + H+ + phosphatidate-CL pool -> CDP-diacylglycerol-CL pool + PPi | mitochondria | 2.7.7.41 | CDS2 or CDS1 | 1330695, 9115637
MAR00582 | CDP-diacylglycerol-CL pool + sn-glycerol-3-phosphate -> CMP + H+ + PGP-CL pool | mitochondria | 2.7.8.5 | PGS1 | 10799718, 12531542, 566612
MAR00584 | H2O + PGP-CL pool -> PG-CL pool + Pi | mitochondria | 3.1.3.27 | - | 10799718, 12531542, 566612
CDP-diacylglycerol:phosphatidylglycerol 3-phosphatidyltransferase | CDP-diacylglycerol-CL pool + PG-CL pool -> CL pool + CMP + H+ | mitochondria | 2.7.8.- | CRLS1 | 10799718, 12531542, 1550861, 566612, 7833797
sn-Glycerol-3-phosphate:NAD+ 2-oxidoreductase | DHAP + H+ + NADH -> NAD+ + sn-glycerol-3-phosphate | cytosol | 1.1.1.8 | GPD1L or GPD1 | 16460752, 17045662, 7772607
CDPglycerol phosphoglycerohydrolase | CDP-glycerol + H2O <-> CMP + 2 H+ + sn-glycerol-3-phosphate | cytosol | - | ADPRM | -
Phosphatidyl-CMP: Glycerophosphate Phosphatidyltransferase | sn-glycerol-3-phosphate + CDP-diacylglycerol-CL pool -> CMP + H+ + PGP-CL pool | cytosol | 2.7.8.11 | PGS1 | 10799718
Phosphatidylglycerol Phosphate Phosphatase (Homo Sapiens) | H2O + PGP-CL pool -> Pi + PG-CL pool | cytosol | 3.1.3.27 | PTPMT1 | 10799718
Cardiolipin Synthase (Homo Sapiens) | PG-CL pool + CDP-diacylglycerol-CL pool -> CL pool + CMP + H+ | cytosol | 2.3.1.21 | CRLS1 | 10799718
sn-Glycerol-3-phosphate:NAD+ 2-oxidoreductase | DHAP + H+ + NADH -> NAD+ + sn-glycerol-3-phosphate | peroxisome | 1.1.1.8 | GPD1L or GPD1 | 17045662, 7772607
acyl-CoA:1-acyl-sn-glycerol-3-phosphate 2-O-acyltransferase | 1-acylglycerol-3P pool + acyl-CoA pool -> CoA + phosphatidate-LD-PC pool | cytosol | 2.3.1.51 | ABHD5 or AGPAT4 or MBOAT2 or AGPAT5 or AGPAT3 or AGPAT2 or MBOAT1 or LCLAT1 or AGPAT1 | 16620771
1,2-diacyl-sn-glycerol 3-phosphate phosphohydrolase | H2O + phosphatidate-LD-PC pool -> 1,2-diacylglycerol-LD-PC pool + Pi | cytosol | 3.1.3.4 | PLPP1 or LPIN2 or PLPPR2 or PLPPR4 or PLPPR3 or LPIN3 or LPIN1 or PLPP2 or PLPP5 or PLPP3 or PLPP4 | 8403799, 9370313
MAR00625 | 1,2-diacylglycerol-LD-PC pool + CDP-choline -> CMP + H+ + PC-LD pool | cytosol | 2.7.8.2 | CHPT1 or CEPT1 | 3029085, 6295501
MAR00623 | PC-LD pool + serine -> choline + PS-LD pool | cytosol | 2.7.8.29 | PTDSS1 | 10718344, 10600531
ATP:choline phosphotransferase | ATP + choline -> ADP + H+ + phosphocholine | cytosol | 2.7.1.32 | CHKB or CHKA | 11964179, 1618328, 199433, 9370318
CTP:choline-phosphate cytidylyltransferase | CTP + H+ + phosphocholine -> CDP-choline + PPi | cytosol | 2.7.7.15 | PCYT1B or PCYT1A | 10480912, 2557076, 8385107, 9593753
MAR00468 | 1,2-diacylglycerol-bile-PC pool + CDP-choline -> bile-PC pool + CMP + H+ | cytosol | 2.7.8.2 | CHPT1 or CEPT1 | 3029085, 6295501
Phosphocholine phosphohydrolase | H2O + phosphocholine -> choline + Pi | cytosol | 3.1.3.75 | PHOSPHO1 | -
Acetyl-CoA:choline O-acetyltransferase | acetyl-CoA + choline -> acetylcholine + CoA | cytosol | 2.3.1.6 | CHAT | -
Acetylcholine aectylhydrolase | acetylcholine + H2O -> acetate + choline + H+ | cytosol | 3.1.1.7, 3.1.1.8 | ACHE or BCHE | -
Phsophatidyl-L-serine carboxy-lyase | H+ + PS-LD pool -> CO2 + PE-LD pool | cytosol | 4.1.1.65 | PISD | -
L-1-phosphatidylethanolamine:L-serine phosphatidyltransferase | PE-LD pool + serine -> ethanolamine + PS-LD pool | cytosol | 2.7.8.29 | PTDSS2 | 15052332
ethanolamine ammonia-lyase (acetaldehyde-forming) | ethanolamine -> acetaldehyde + H+ + NH3 | cytosol | 4.3.1.7 | - | -
ATP:ethanolamine O-phosphotransferase | ATP + ethanolamine -> ADP + ethanolamine-phosphate + H+ | cytosol | 2.7.1.82 | CHKB or CHKA or ETNK1 or ETNK2 | 216713, 9370318
Phosphoethanolamine phosphohydrolase | ethanolamine-phosphate + H2O -> ethanolamine + Pi | cytosol | 3.1.3.75 | PHOSPHO1 | 14983068
CTP:ethanolamine-phosphate cytidylyltransferase | CTP + ethanolamine-phosphate + H+ -> CDP-ethanolamine + PPi | cytosol | 2.7.7.14 | PCYT2 | 8385107
CDPethanolamine:1,2-diacylglycerol ethanolaminephosphotransferase | 1,2-diacylglycerol-LD-PE pool + CDP-ethanolamine -> CMP + H+ + PE-LD pool | cytosol | 2.7.8.1 | CEPT1 or SELENOI | 17132865
phosphatidylethanolamine phosphatidohydrolase | H2O + PE-LD pool -> ethanolamine + H+ + phosphatidate-LD-PE pool | cytosol | 3.1.4.4 | PLD1 or PLD2 | 1869526
1,2-diacyl-sn-glycerol 3-phosphate phosphohydrolase | H2O + phosphatidate-LD-PE pool -> 1,2-diacylglycerol-LD-PE pool + Pi | cytosol | 3.1.3.4 | PLPP1 or LPIN2 or PLPPR2 or PLPPR4 or PLPPR3 or LPIN3 or LPIN1 or PLPP2 or PLPP5 or PLPP3 or PLPP4 | 8403799, 9370313
phosphatidylethanolamine 2-acylhydrolase | H2O + PE-LD pool -> 1-acyl-PE pool + H+ + fatty acid pool | cytosol | 3.1.1.4 | PLA2G10 or PLA2G3 or PLA2G4C or PLA2G4A or PLA2G2D or PLA2G12A or PLA2G5 or PLA2G2F or PLA2G4D or PLB1 or PLA2G4F or PLA2G1B or PLAAT3 or PLA2G6 or PLA2G4E or PLA2G2A or PLA2G2E or PLA2G4B | -
Acyl-CoA:1-acyl-sn-glycero-3-phosphoethanolamine O-acyltransferase | 1-acyl-PE pool + acyl-CoA pool -> CoA + PE-LD pool | cytosol | 2.3.1.23 | LPCAT2 or LPCAT3 or LPCAT1 or LPCAT4 | -
S-adenosyl-L-methionine:phosphatidylethanolamine N-methyltransferase | PE-LD pool + SAM -> H+ + PE-NME-LD pool + SAH | cytosol | 2.1.1.17 | PEMT | -
S-adenosyl-L-methionine:phosphatidyl-N-methylethanolamine N-methyltransferase | PE-NME-LD pool + SAM -> H+ + PPE-NME2-LD pool + SAH | cytosol | 2.1.1.17 | PEMT | 12431977
S-adenosyl-L-methionine:phosphatidyl-N-dimethylethanolamine N-methyltransferase | PPE-NME2-LD pool + SAM -> H+ + PC-LD pool + SAH | cytosol | 2.1.1.17 | PEMT | 12431977
phosphatidylcholine phosphatidohydrolase | H2O + PC-LD pool -> choline + H+ + phosphatidate-LD-PC pool | cytosol | 3.1.4.4 | PLD1 or PLD2 or PLD6 | 10425394, 10818442, 1869526
phosphatidylcholine 2-acylhydrolase | H2O + PC-LD pool -> 2-lysolecithin pool + H+ + fatty acid pool | cytosol | 3.1.1.4 | PLA2G10 or PLA2G3 or PLA2G4C or PLA2G4A or PLA2G2D or PLA2G12A or PLA2G5 or PLA2G2F or PLA2G4D or PLB1 or PLA2G4F or PLA2G1B or PLAAT3 or PLA2G6 or PLA2G4E or PLA2G2A or PLA2G2E or PLA2G4B | 11275266, 14744027, 7356635
Acyl-CoA:1-acyl-sn-glycero-3-phosphocholine O-acyltransferase | 2-lysolecithin pool + acyl-CoA pool -> CoA + PC-LD pool | cytosol | 2.3.1.23 | LPCAT2 or LPCAT3 or LPCAT1 or LPCAT4 | -
Phosphatidylcholine:sterol O-acyltransferase | cholesterol + PC-LD pool -> 2-lysolecithin pool + cholesterol-ester pool | cytosol | 2.3.1.43 | LCAT | 4335615, 4340992, 9829992
1-Acyl-sn-glycero-3-phosphocholine acylhydrolase | 2-lysolecithin pool + H2O -> H+ + sn-glycerol-3-PC + fatty acid pool | cytosol | 3.1.1.5 | LYPLA2 or PNPLA6 or PLA2G15 or PLA2G4A or LYPLA1 or PNPLA7 or PNPLA8 or PLB1 or ASPG or CLCF1 | -
sn-Glycero-3-phosphocholine glycerophosphohydrolase | H2O + sn-glycerol-3-PC -> choline + H+ + sn-glycerol-3-phosphate | cytosol | 3.1.4.2 | GPCPD1 | -
sn-Glycero-3-phosphocholine cholinephosphohydrolase | H2O + sn-glycerol-3-PC -> glycerol + H+ + phosphocholine | cytosol | 3.1.4.38 | ENPP6 | -
ATP:glycerol 3-phosphotransferase | ATP + glycerol -> ADP + H+ + sn-glycerol-3-phosphate | cytosol | 2.7.1.30 | GK5 or GK2 or GK or GK3 | 15845384, 6316940
Glycerophosphocholine Phosphodiesterase | H2O + sn-glycerol-3-PC -> choline + H+ + Glycerol 2-Phosphate | cytosol | 3.1.4.2 | GPCPD1 | 182119, 3829393
MAR07597 | alkyl-glycerone-3-phosphate + 2 H+ + NADPH + fatty acid pool -> 2-acyl-1-alkyl-sn-glycero-3-phosphate + H2O + NADP+ | cytosol | - | - | -
1-Acyl-sn-glycero-3-phosphoethanolamine aldehydohydrolase | 1-acyl-PE pool + H2O -> H+ + sn-glycerol-3-PE + fatty acid pool | cytosol | 3.1.1.5 | LYPLA2 or PNPLA6 or PLA2G15 or PLA2G4A or LYPLA1 or PNPLA7 or PNPLA8 or PLB1 or ASPG or CLCF1 | -
sn-Glycero-3-phosphoethanolamine glycerophosphohydrolase | H2O + sn-glycerol-3-PE -> ethanolamine + H+ + sn-glycerol-3-phosphate | cytosol | 3.1.4.2 | GPCPD1 | -
CDPethanolamine:1,2-diacylglycerol ethanolaminephosphotransferase | 1,2-diacylglycerol-LD-PS pool + CDP-ethanolamine -> CMP + H+ + PE-PS-LD pool | cytosol | 2.7.8.1 | CEPT1 or SELENOI | 17132865
Phsophatidyl-L-serine carboxy-lyase | CO2 + PE-PS-LD pool -> H+ + PS-LD pool | cytosol | 4.1.1.65 | PISD | 15052332, 6859873, 9211308
MAR00660 | H2O + PS-LD pool -> H+ + phosphatidate-LD-PS pool + serine | cytosol | 3.1.4.4 | PLD1 or PLD2 | 11182251
1,2-diacyl-sn-glycerol 3-phosphate phosphohydrolase | H2O + phosphatidate-LD-PS pool -> 1,2-diacylglycerol-LD-PS pool + Pi | cytosol | 3.1.3.4 | PLPP1 or LPIN2 or PLPPR2 or PLPPR4 or PLPPR3 or LPIN3 or LPIN1 or PLPP2 or PLPP5 or PLPP3 or PLPP4 | 8403799, 9370313
S-Adenosyl-L-methionine:ethanolamine-phosphate N-methyltransferase | ethanolamine-phosphate + SAM -> H+ + N-methylethanolamine-phosphate + SAH | cytosol | 2.1.1.103 | CYP27A1 | 2403362
S-Adenosyl-L-methionine:methylethanolamine phosphate N-methyltransferase | N-methylethanolamine-phosphate + SAM -> 2 H+ + phosphodimethylethanolamine + SAH | cytosol | 2.1.1.103 | CYP27A1 | 2403362
S-Adenosyl-L-methionine:phosphodimethylethanolamine N-methyltransferase | phosphodimethylethanolamine + SAM -> phosphocholine + SAH | cytosol | 2.1.1.103 | CYP27A1 | 2403362
acyl-CoA:1-acyl-sn-glycerol-3-phosphate 2-O-acyltransferase | 1-acylglycerol-3P pool + acyl-CoA pool -> CoA + phosphatidate-LD-PE pool | cytosol | 2.3.1.51 | ABHD5 or AGPAT4 or MBOAT2 or AGPAT5 or AGPAT3 or AGPAT2 or MBOAT1 or LCLAT1 or AGPAT1 | 16620771
acyl-CoA:1-acyl-sn-glycerol-3-phosphate 2-O-acyltransferase | 1-acylglycerol-3P pool + acyl-CoA pool -> CoA + phosphatidate-LD-PS pool | cytosol | 2.3.1.51 | ABHD5 or AGPAT4 or MBOAT2 or AGPAT5 or AGPAT3 or AGPAT2 or MBOAT1 or LCLAT1 or AGPAT1 | 16620771
acyl-CoA:1-acyl-sn-glycerol-3-phosphate 2-O-acyltransferase | 1-acylglycerol-3P pool + acyl-CoA pool -> CoA + phosphatidate-LD-PI pool | cytosol | 2.3.1.51 | ABHD5 or AGPAT4 or MBOAT2 or AGPAT5 or AGPAT3 or AGPAT2 or MBOAT1 or LCLAT1 or AGPAT1 | 16620771
1,2-diacyl-sn-glycerol 3-phosphate phosphohydrolase | H2O + phosphatidate-LD-PI pool -> 1,2-diacylglycerol-LD-PI pool + Pi | cytosol | 3.1.3.4 | PLPP1 or LPIN2 or PLPPR2 or PLPPR4 or PLPPR3 or LPIN3 or LPIN1 or PLPP2 or PLPP5 or PLPP3 or PLPP4 | 8403799, 9370313
Phosphatidate Cytidylyltransferase | CTP + H+ + phosphatidate-LD-PI pool -> CDP-diacylglycerol-LD-PI pool + PPi | cytosol | 2.7.7.41 | CDS2 or CDS1 | 1330695, 9370329
CDP-diacylglycerol:myo-inositol 3-phosphatidyltransferase | CDP-diacylglycerol-LD-PI pool + inositol -> CMP + H+ + PI pool | cytosol | 2.7.8.11 | CDIPT | 9370331
acyl-CoA:1-acyl-sn-glycerol-3-phosphate 2-O-acyltransferase | 1-acylglycerol-3P pool + acyl-CoA pool -> CoA + phosphatidate-LD-SM pool | cytosol | 2.3.1.51 | ABHD5 or AGPAT4 or MBOAT2 or AGPAT5 or AGPAT3 or AGPAT2 or MBOAT1 or LCLAT1 or AGPAT1 | 16620771
1,2-diacyl-sn-glycerol 3-phosphate phosphohydrolase | H2O + phosphatidate-LD-SM pool -> 1,2-diacylglycerol-LD-SM pool + Pi | cytosol | 3.1.3.4 | PLPP1 or LPIN2 or PLPPR2 or PLPPR4 or PLPPR3 or LPIN3 or LPIN1 or PLPP2 or PLPP5 or PLPP3 or PLPP4 | 8403799, 9370313
acyl-CoA:1-acyl-sn-glycerol-3-phosphate 2-O-acyltransferase | 1-acylglycerol-3P-bile-PC pool + acyl-CoA-bile-PC pool -> CoA + phosphatidate-bile-PC pool | cytosol | 2.3.1.51 | ABHD5 or AGPAT4 or MBOAT2 or AGPAT5 or AGPAT3 or AGPAT2 or MBOAT1 or LCLAT1 or AGPAT1 | 16620771
1,2-diacyl-sn-glycerol 3-phosphate phosphohydrolase | H2O + phosphatidate-bile-PC pool -> 1,2-diacylglycerol-bile-PC pool + Pi | cytosol | 3.1.3.4 | PLPP1 or LPIN2 or PLPPR2 or PLPPR4 or PLPPR3 or LPIN3 or LPIN1 or PLPP2 or PLPP5 or PLPP3 or PLPP4 | 15258914, 17463059
CDP-diacylglycerol:myo-inositol 3-phosphatidyltransferase | CDP-diacylglycerol-LD-PI pool + inositol -> CMP + H+ + PI pool | endoplasmic reticulum | 2.7.8.11 | CDIPT | 9370331
MAR07591 | NADP+ + 1-acylglycerol-3P pool <-> acylglycerone-phosphate + H+ + NADPH | cytosol | 1.1.1.2 | AKR1A1 | 7669785
1-Acyl-glycerone-3-phosphate:long-chain-alcohol O-3-phospho-2-oxopropanyltransferase | acylglycerone-phosphate + Hydroxy Alkyl Chain -> alkyl-glycerone-3-phosphate + H+ + fatty acid pool | peroxisome | 2.5.1.26 | AGPS | -
plasmanylethanolamine,ferrocytochrome b5:oxygen oxidoreductase (plasmenylethanolamine-forming) | 1-alkyl-2-acylglycerophosphoethanolamine + H+ + NADPH + O2 -> 2 H2O + NADP+ + O-1-alk-1-enyl-2-acyl-sn-glycero-3-phosphoethanolamine | cytosol | 1.14.99.19 | - | -
1-Alkyl-2-acetyl-sn-glycero-3-phosphocholine acetohydrolase | 2-acetyl-1-alkyl-sn-glycero-3-phosphocholine + H2O -> 1-organyl-2-lyso-sn-glycero-3-phosphocholine + acetate + H+ | extracellular | 3.1.1.47 | PLA2G7 | -
ATP:glycerone phosphotransferase | ATP + glycerone -> ADP + DHAP + H+ | extracellular | 2.7.1.29 | TKFC | -
Acetyl-CoA:choline O-acetyltransferase | acetylcholine + CoA <-> acetyl-CoA + choline | nucleus | 2.3.1.6 | CHAT | -
Acetylcholine aectylhydrolase | acetylcholine + H2O -> acetate + choline + H+ | extracellular | 3.1.1.7, 3.1.1.8 | ACHE or BCHE | -
1-Alkyl-2-acetyl-sn-glycero-3-phosphocholine acetohydrolase | 2-acetyl-1-alkyl-sn-glycero-3-phosphocholine + H2O -> 1-alkyl-2-lysoglycerol-3-phosphocholine + acetate + H+ | extracellular | 3.1.1.47 | PLA2G7 | -
MAR08522 | 1-radyl-2-acyl-sn-glycero-3-phosphocholine + H2O -> 1-alkyl-2-lysoglycerol-3-phosphocholine + H+ + fatty acid pool | cytosol | - | - | -
Acetyl-CoA:1-alkyl-sn-glycero-3-phosphocholine 2-O-acetyltransferase | 1-alkyl-2-lysoglycerol-3-phosphocholine + acetyl-CoA -> 2-acetyl-1-alkyl-sn-glycero-3-phosphocholine + CoA | cytosol | - | LPCAT2 or LPCAT1 or LPCAT4 | -
1-Alkyl-2-acetyl-sn-glycero-3-phosphocholine acetohydrolase | 2-acetyl-1-alkyl-sn-glycero-3-phosphocholine + H2O -> 1-organyl-2-lyso-sn-glycero-3-phosphocholine + acetate + H+ | cytosol | 3.1.1.47 | PAFAH1B1 or PAFAH1B3 or PAFAH2 or ASPG or PAFAH1B2 | -
Acetyl-CoA:1-alkyl-sn-glycero-3-phosphocholine 2-O-acetyltransferase | 1-organyl-2-lyso-sn-glycero-3-phosphocholine + acetyl-CoA -> 2-acetyl-1-alkyl-sn-glycero-3-phosphocholine + CoA | cytosol | 2.3.1.67 | LPCAT2 or LPCAT1 | -
1-Alkyl-2-acetyl-sn-glycero-3-phosphocholine acetohydrolase | 2-acetyl-1-alkyl-sn-glycero-3-phosphocholine + H2O -> 1-alkyl-2-lysoglycerol-3-phosphocholine + acetate + H+ | cytosol | 3.1.1.47 | PAFAH1B1 or PAFAH1B3 or PAFAH2 or ASPG or PAFAH1B2 | -
MAR03824 | 1-alkyl-2-lysoglycerol-3-phosphocholine + H2O -> choline + H+ + 1-Alkyl-Sn-Glycerol 3-Phosphate | cytosol | 1.14.14.1 | - | -
MAR03382 | acetyl-CoA + 1-Alkyl-Sn-Glycerol 3-Phosphate <-> CoA + 1-Alkyl-2-Acetyl-Sn-Glycerol 3-Phosphate | cytosol | - | - | -
Alkylacetylglycerophosphatase | H2O + 1-Alkyl-2-Acetyl-Sn-Glycerol 3-Phosphate <-> 1-alkyl-2-acetyl-sn-glycerol + Pi | cytosol | 3.1.3.59 | - | 8786821
phosphatidylcholine phosphatidohydrolase | H2O + PC-LD pool -> choline + H+ + phosphatidate-LD-PC pool | Golgi apparatus | 3.1.4.4 | PLD1 or PLD2 | -
Alkaline Phosphatase | DHAP + H2O -> Pi + glycerone | cytosol | 3.1.3.1 | ALPL or ALPP or ALPG or ALPI | 3042787
Phosphatidate Cytidylyltransferase | CTP + H+ + phosphatidate-LD-PI pool -> PPi + CDP-diacylglycerol-LD-PI pool | mitochondria | 2.7.7.41 | CDS2 or CDS1 | -
Diacylglycerol Phosphate Kinase (Homo Sapiens) | 1,2-diacylglycerol-LD-TAG pool + ATP <-> ADP + H+ + phosphatidate-LD-TAG pool | nucleus | 2.7.1.107 | DGKZ or DGKI | -
Phosphatidylethanolamine N-Methyltransferase | PE-LD pool + 3 SAM -> 3 H+ + PC-LD pool + 3 SAH | endoplasmic reticulum | 2.1.1.17 | PEMT | 9989271
phosphatidylcholine phosphatidohydrolase | H2O + PC-LD pool -> choline + H+ + phosphatidate-LD-PC pool | endoplasmic reticulum | 3.1.4.4 | PLD1 or PLD2 | -
Phosphatidylserine Decarboxylase | H+ + PS-LD pool -> CO2 + PE-LD pool | mitochondria | 4.1.1.65 | PISD | 15052331, 9370338
Phosphatidylethanolamine N-Methyltransferase | PE-LD pool + 3 SAM -> 3 H+ + 3 SAH + PC-LD pool | mitochondria | 2.1.1.17 | PEMT | 9989271
Choline Phosphatase | H2O + PC-LD pool -> choline + H+ + phosphatidate-LD-PC pool | mitochondria | 3.1.4.4 | PLD1 | 11481335, 8530346
Phosphatidylethanolamine N-Methyltransferase | SAM + Phosphatidyl-N-Methylethanolamine -> 2 H+ + SAH + Phosphatidyl-N-Dimethylethanolamine | mitochondria | 2.1.1.17 | PEMT | 12431977
Phosphatidylethanolamine N-Methyltransferase | SAM + Phosphatidyl-N-Dimethylethanolamine -> SAH + PC-LD pool | mitochondria | 2.1.1.17 | PEMT | 12431977
Phosphatidylethanolamine N-Methyltransferase | SAM + Phosphatidyl-N-Methylethanolamine -> 2 H+ + SAH + Phosphatidyl-N-Dimethylethanolamine | endoplasmic reticulum | 2.1.1.17 | PEMT | 12431977
Phosphatidylethanolamine N-Methyltransferase | SAM + Phosphatidyl-N-Dimethylethanolamine -> PC-LD pool + SAH | endoplasmic reticulum | 2.1.1.17 | PEMT | 12431977
Alcohol Dehydrogenase (NADP+) | H+ + NADPH + 1-Acylglycerone 3-Phosphate -> NADP+ + Lysophosphatidic Acid | cytosol | 1.1.1.2 | AKR1A1 | 7669785
Alcohol Dehydrogenase (NADP+) | alkyl-glycerone-3-phosphate + H+ + NADPH -> NADP+ + 1-Alkyl-Sn-Glycerol 3-Phosphate | cytosol | 1.1.1.2 | AKR1A1 | 3615425
Phospholipase D | H2O + PS-LD pool -> H+ + serine + phosphatidate-LD-PS pool | Golgi apparatus | 3.1.4.4 | PLD1 | 11182251
Phospholipase D | H2O + PS-LD pool -> H+ + serine + phosphatidate-LD-PS pool | endoplasmic reticulum | 3.1.4.4 | PLD1 | 11182251
Secretion of VLDL | Very Low Density Lipoprotein [cytosol] -> Very Low Density Lipoprotein [extracellular] | several | - | - | 12624568
Secretion of Chylomicron | Chylomicron Lipoprotein [cytosol] -> Chylomicron Lipoprotein [extracellular] | several | - | - | 12624568